Phenylalanine, tyrosine and tryptophan biosynthesis in Kallipyga massiliensis ph2
Subsystem of 1118059.3 (emmamglass/ProbioticsAndWomensHealth), a genome-scale metabolic model of Kallipyga massiliensis ph2. It holds 13 reactions and 12 genes.
The model file names no subsystems; reactions are grouped by the subsystem or pathway that their identifiers have in BiGG, VMH, KEGG or MetaCyc, so a group may be only a fragment of its pathway.
Gene identifiers with a prefix, such as ebm:SG0102_08910, appear to be sequence matches in KEGG and can belong to other species.

- H2O + Phosphoenolpyruvate + D-Erythrose4-phosphate → DAHP + Phosphate in the cytosol. Dahpsyn-Rxn.N (EC 2.5.1.54, 4.1.2.15), encoded by ebm:SG0102_08910.
- DAHP → Phosphate + 5-Dehydroquinate in the cytosol. 3-Dehydroquinate-Synthase-Rxn.D (EC 4.2.3.4), encoded by ful:C4N20_04710.
- 5-Dehydroquinate ⇌ H2O + 3-Dehydroshikimate in the cytosol. 3-DEHYDROQUINATE-DEHYDRATASE-RXN (EC 4.2.1.10), encoded by bcir:C2I06_13090.
- Shikimate + NADP ⇌ 3-Dehydroshikimate + NADPH + H+ in the cytosol. Shikimate 5-Dehydrogenase (EC 1.1.1.25, 1.1.1.282), encoded by phar:NCTC13077_00915.
- 6-deoxy-5-ketofructose 1-phosphate + L-Aspartate4-semialdehyde ⇌ Hydroxypyruvaldehyde phosphate + 2-Amino-3,7-dideoxy-D-threo-hept-6-ulosonic acid in the cytosol. 2-amino-3,7-dideoxy-D-threo-hept-6-ulosonate synthase (EC 2.2.1.-, 2.2.1.10, 4.1.2.-), encoded by dov:DSCO28_33870.
- Pretyrosine + H+ → L-Phenylalanine + H2O + CO2 in the cytosol. L-Arogenate hydro-lyase (decarboxylating) (EC 4.2.1.51, 4.2.1.91), encoded by pla:Plav_0286 or met:M446_2737.
- 3-phosphoshikimate + Phosphoenolpyruvate → Phosphate + 5-O--1-Carboxyvinyl-3-phosphoshikimate in the cytosol. 3-Phosphoshikimate 1-Carboxyvinyltransferase (EC 2.5.1.19), encoded by fro:AALO17_25830.
- 5-O--1-Carboxyvinyl-3-phosphoshikimate → Chorismate + Phosphate in the cytosol. Chorismate Synthase (EC 4.2.3.5), encoded by ded:DHBDCA_p2209.
- Chorismate → Prephenate in the cytosol. Chorismate Mutase (EC 5.4.99.5), encoded by tbm:BK010_02025.
- H+ + Prephenate → Phenylpyruvate + H2O + CO2 in the cytosol. Prephenate Dehydratase (EC 4.2.1.51, 4.2.1.91), encoded by pla:Plav_0286 or met:M446_2737.
- L-Glutamine + Chorismate → Pyruvate + L-Glutamate + H+ + Anthranilate in the cytosol. ANS (EC 4.1.3.27), encoded by bba:Bd0234.
- Anthranilate + PRPP → N-5-phosphoribosyl-anthranilate + PPi + H+ in the cytosol. ANPRT (EC 2.4.2.18), encoded by daa:AKL17_1428.
- NH3 + Chorismate → H2O + Pyruvate + H+ + Anthranilate in the cytosol. Chorismate Pyruvate-Lyase (Amino-Accepting; Anthranilate-Forming) (EC 4.1.3.27), encoded by bba:Bd0234.

Genes: ebm:SG0102_08910, ded:DHBDCA_p2209, tbm:BK010_02025, phar:NCTC13077_00915, daa:AKL17_1428, dov:DSCO28_33870, bba:Bd0234, pla:Plav_0286, met:M446_2737, bcir:C2I06_13090, fro:AALO17_25830, ful:C4N20_04710